One subsystem of 679197.3 (emmamglass/ProbioticsAndWomensHealth), a genome-scale metabolic model of Segniliparus rugosus ATCC BAA-974: 18 reactions and 10 genes.
The model file names no subsystems; reactions are grouped by the subsystem or pathway that their identifiers have in BiGG, VMH, KEGG or MetaCyc, so a group may be only a fragment of its pathway.
Gene identifiers with a prefix, such as mmar:MODMU_4206, appear to be sequence matches in KEGG and can belong to other species.

1. 4-(2-Aminoethyl)-1,2-benzenediol:oxygen, EC 1.4.3.21, 1.4.3.4, 1.4.3.6
   Dopamine + H2O + O2 => Protocatechuatealdehyde + NH3 + H2O2  (cytosol)
   Genes: mmar:MODMU_4206 or mthn:4412656_02369 or mnv:MNVI_29050

2. Tyramine:oxygen oxidoreductase(deaminating)(flavin-containing), EC 1.4.3.21, 1.4.3.4, 1.4.3.6
   Tyramine + H2O + O2 => 4-Hydroxyphenylacetaldehyde + NH3 + H2O2  (cytosol)
   Genes: mmar:MODMU_4206 or mthn:4412656_02369 or mnv:MNVI_29050

3. 5-Oxopent-3-ene-1,2,5-tricarboxylate carboxy-lyase, EC 4.1.1.68
   5-Carboxy-2-oxohept-3-enedioate + H+ => 2-Hydroxyhepta-2,4-dienedioate + CO2  (cytosol)
   Genes: say:TPY_2464

4. rxn02885, EC 5.3.2.M1, 5.3.3.-
   2-Oxohept-3-enedioate <=> 2-Hydroxyhepta-2,4-dienedioate  (cytosol)
   Genes: say:TPY_2464

5. Adrenaline Oxidase, EC 1.4.3.4
   L-Adrenaline + H2O + O2 => H2O2 + Methanamine + 3,4-Dihydroxymandelaldehyde  (cytosol)
   Genes: mthn:4412656_02369 or mnv:MNVI_29050

6. 3,4-Dihydroxyphenylglycolaldehyde Reductase, EC 1.1.1.1
   3,4-Dihydroxymandelaldehyde + NADH + H+ <=> 3,4-Dihydroxyphenylethyleneglycol + NAD  (cytosol)
   Genes: srt:Srot_0472 or ntm:BTDUT50_02400 or afs:AFR_08615

7. S-Adenosyl-L-methionine:catechol O-methyltransferase, EC 2.1.1.6
   S-Adenosyl-L-methionine + 3,4-Dihydroxyphenylethyleneglycol <=> 3-Methoxy-4-hydroxyphenylethyleneglycol + S-Adenosyl-homocysteine + H+  (cytosol)
   Genes: mmin:MMIN_34850

8. Adrenaline O-Methyltransferase, EC 2.1.1.6
   S-Adenosyl-L-methionine + L-Adrenaline <=> S-Adenosyl-homocysteine + H+ + L-Metanephrine  (cytosol)
   Genes: mmin:MMIN_34850

9. S-Adenosyl-L-methionine:catechol O-methyltransferase, EC 2.1.1.6
   Dihydroxymandelic acid + S-Adenosyl-L-methionine <=> Vanillylmandelic acid + S-Adenosyl-homocysteine + H+  (cytosol)
   Genes: mmin:MMIN_34850

10. RXN6666-7, EC 2.1.1.6
   S-Adenosyl-L-methionine + Dopamine <=> S-Adenosyl-homocysteine + H+ + 3-Methoxytyramine  (cytosol)
   Genes: mmin:MMIN_34850

11. S-Adenosyl-L-methionine:catechol O-methyltransferase, EC 2.1.1.25, 2.1.1.6
   Homoprotocatechuate + S-Adenosyl-L-methionine <=> Homovanillate + S-Adenosyl-homocysteine + H+  (cytosol)
   Genes: mmin:MMIN_34850

12. Noradrenaline O-Methyltransferase, EC 2.1.1.6
   S-Adenosyl-L-methionine + Arterenol <=> S-Adenosyl-homocysteine + H+ + L-Normetanephrine  (cytosol)
   Genes: mmin:MMIN_34850

13. Normetanephrine Oxidase, EC 1.4.3.4
   L-Normetanephrine + H2O + O2 => 3-Methoxy-4-hydroxyphenylglycolaldehyde + NH3 + H2O2  (cytosol)
   Genes: mthn:4412656_02369 or mnv:MNVI_29050

14. 3-Methoxytyramine:Oxygen Oxidoreductase (Deaminating) (Copper-Containing), EC 1.4.3.4
   3-Methoxytyramine + H2O + O2 => 3-Methoxy-4-hydroxyphenylacetaldehyde + NH3 + H2O2  (cytosol)
   Genes: mthn:4412656_02369 or mnv:MNVI_29050

15. Metanephrine Oxidase, EC 1.4.3.4
   L-Metanephrine + H2O + O2 => H2O2 + Methanamine + 3-Methoxy-4-hydroxyphenylglycolaldehyde  (cytosol)
   Genes: mthn:4412656_02369 or mnv:MNVI_29050

16. Noradrenaline Oxidase, EC 1.4.3.4
   Arterenol + H2O + O2 => NH3 + H2O2 + 3,4-Dihydroxymandelaldehyde  (cytosol)
   Genes: mthn:4412656_02369 or mnv:MNVI_29050

17. 3,4-Dihydroxy-L-Phenylalanine:Oxygen 4,5-Oxidoreductase (Recyclizing), EC 1.13.11.-, 1.13.11.29
   L-Dopa + O2 => 4-(L-Alanin-3-yl)-2-hydroxy-cis,cis-muconate 6-semialdehyde + H+  (cytosol)
   Genes: mtv:RVBD_0781

18. Gentisate:oxygen 1,2-oxidoreductase (decyclizing), EC 1.13.11.4
   O2 + Gentisate => Maleylpyruvate + H+  (cytosol)
   Genes: eba:ebA5613

Subsystem: Tyrosine metabolism